Oxidative Phosphorylation in an organism or community that the file does not name
Subsystem of JX_bin_27_pep (JianfengLiu1/Biohydrogen_GEMs_iMeta), a genome-scale metabolic model of an organism or community that the file does not name. It holds 7 reactions and 5 genes.
The model file names no subsystems; reactions are grouped by the subsystem or pathway that their identifiers have in BiGG, VMH, KEGG or MetaCyc, so a group may be only a fragment of its pathway.

- ATP [cytosol] + Calcium [extracellular space] + H2O [cytosol] -> ADP [cytosol] + Calcium [cytosol] + H+ [cytosol] + Phosphate [cytosol]. Calcium transport via ABC system (EC 3.6.3.8), encoded by JX_bin_27_GM001195.
- 4 H+ [cytosol] + 0.5 O2 [cytosol] + Ubiquinol-8 [cytosol] -> H2O [cytosol] + 4 H+ [periplasm] + Ubiquinone-8 [cytosol]. Cytochrome oxidase bo3 (ubiquinol-8: 4 protons) (periplasm), no gene assigned.
- 2-Demethylmenaquinone 8 [cytosol] + 4 H+ [cytosol] + Nicotinamide adenine dinucleotide - reduced [cytosol] -> 2-Demethylmenaquinol 8 [cytosol] + 3 H+ [periplasm] + Nicotinamide adenine dinucleotide [cytosol]. NADH dehydrogenase (demethylmenaquinone-8 & 3 protons) (periplasm) (EC 1.6.5.3), no gene assigned.
- H+ + Nicotinamide adenine dinucleotide phosphate - reduced + Oxidized thioredoxin -> Nicotinamide adenine dinucleotide phosphate + Reduced thioredoxin in the cytosol. Thioredoxin reductase (NADPH) (EC 1.6.4.5, 1.8.1.9), encoded by JX_bin_27_GM000679 or JX_bin_27_GM000680.
- H+ + Menaquinone 8 + Nicotinamide adenine dinucleotide phosphate - reduced -> Menaquinol 8 + Nicotinamide adenine dinucleotide phosphate in the cytosol. NADPH Quinone Reductase (Menaquinone-8), encoded by JX_bin_27_GM000476 and JX_bin_27_GM000873.
- Menaquinol 8 [cytosol] + Trithionate [periplasm] -> 4 H+ [cytosol] + Menaquinone 8 [cytosol] + Sulfite [periplasm] + Thiosulfate [periplasm]. Trithionate Reductase, no gene assigned.
- 2 H+ [periplasm] + Ubiquinol-8 [cytosol] + Thiosulfate [periplasm] -> Hydrogen sulfide [periplasm] + 2 H+ [cytosol] + Ubiquinone-8 [cytosol] + Sulfite [periplasm]. Thiosulfate Dehydrogenase ubiquinone 8  periplasm, no gene assigned.

Genes: JX_bin_27_GM001195, JX_bin_27_GM000476, JX_bin_27_GM000873, JX_bin_27_GM000679, JX_bin_27_GM000680